PlantCoreMetabolism v1.3.0 (Toepfer-Lab/cobramod): lysinedegradationII
Organism: an organism or community that the file does not name
3 reactions.

1. ALLYSINE-DEHYDROG-RXN:NIL, EC 1.2.1.31
   H2O + Allysine + NAD -> 2 H+ + NADH + CPD-468  (cytoplasm)

2. 2-AMINOADIPATE-AMINOTRANSFERASE-RXN:2-aminoadipate aminotransferase, EC 2.6.1.39
   2-KETOGLUTARATE + CPD-468 -> L-Glutamate + 2K-ADIPATE  (cytoplasm)

3. 2-KETO-ADIPATE-DEHYDROG-RXN:NIL
   CO-A + 2K-ADIPATE + NAD -> CARBON-DIOXIDE + GLUTARYL-COA + NADH  (mitochondrion)